Citrate cycle (TCA cycle) in Phocaeicola vulgatus
Subsystem of 821.4651 (emmamglass/PATHGENN), a genome-scale metabolic model of Phocaeicola vulgatus. It holds 9 reactions and 13 genes.
The model file names no subsystems; reactions are grouped by the subsystem or pathway that their identifiers have in BiGG, VMH, KEGG or MetaCyc, so a group may be only a fragment of its pathway.
The model names genes by KEGG entries, such as bvu:BVU_1240. These are probably homologs, not this organism's own genes.

- Succinate + Q ⇌ QH2 + Fumarate in the cytosol. Complex_II (EC 1.3.5.1), encoded by bvu:BVU_1240 or caba:SBC2_75270 or bvu:BVU_1239 or bvu:BVU_1241.
- L-Malate ⇌ H2O + Fumarate in the cytosol. Fumarate Hydratase (EC 4.2.1.2), encoded by bvu:BVU_1859.
- H2CO3 + ATP + Pyruvate → ADP + Phosphate + Oxaloacetate + H+ in the cytosol. Pyruvic Carboxylase (EC 6.4.1.1), encoded by bvu:BVU_1975 or crx:CRECT_0496 or bvu:BVU_3346.
- NAD + L-Malate ⇌ NADH + Oxaloacetate + H+ in the cytosol. Malate Dehydrogenase (Nad) (EC 1.1.1.299, 1.1.1.37), encoded by bvu:BVU_0256 or bvu:BVU_0462.
- H2O + Acetyl-CoA + Oxaloacetate → CoA + H+ + Citrate in the cytosol. Citrate Synthase (EC 2.3.3.1, 2.3.3.16, 2.3.3.3), encoded by bvu:BVU_1961.
- Citrate ⇌ H2O + cis-Aconitate in the cytosol. Aconitate Hydratase (EC 4.2.1.3, 4.2.1.4), encoded by bvu:BVU_1959.
- cis-Aconitate + H2O ⇌ Isocitrate in the cytosol. Aconitate Hydratase, Cytoplasmic, Putative / Citrate Hydro-Lyase/Aconitase, Putative (EC 4.2.1.3), encoded by bvu:BVU_1959.
- NADP + Isocitrate ⇌ NADPH + H+ + Oxalosuccinate in the cytosol. Isocitrate:Nadp+ Oxidoreductase (EC 1.1.1.42), encoded by bvu:BVU_1960.
- Oxalosuccinate + H+ → CO2 + 2-Oxoglutarate in the cytosol. IDH (ambiguous) (EC 1.1.1.42, 4.1.1.-), encoded by bvu:BVU_1960.